Aminobenzoate degradation in Streptococcus pneumoniae TCH8431/19A
Subsystem of 525381.4 (emmamglass/PATHGENN), a genome-scale metabolic model of Streptococcus pneumoniae TCH8431/19A. It holds 5 reactions and 8 genes.
The model file names no subsystems; reactions are grouped by the subsystem or pathway that their identifiers have in BiGG, VMH, KEGG or MetaCyc, so a group may be only a fragment of its pathway.
Identifiers like lagg:B0E33_10030 are KEGG genes, often of other species, which seem to stand in for this genome's matching genes.

- Benzamide + H2O => Benzoate + NH3 in the cytosol. Acylamide aminohydrolase (EC 3.5.1.4), encoded by lagg:B0E33_10030 or vei:Veis_0353 or fbt:D770_25305.
- Nitrobenzol + O2 + 2 H+ <=> Nitrite + Catechol in the cytosol. Nitrobenzene 1,2-Dioxygenase (EC 1.14.-.-), encoded by pbm:CL52_14600.
- 4-Nitrophenyl phosphate + H2O <=> PNP + Phosphate in the cytosol. 4-Nitrophenylphosphatase (EC 3.1.3.1, 3.1.3.2, 3.1.3.41), encoded by snt:SPT_0867 or hli:HLI_17305.
- (S)-Mandelate + FMN <=> Benzoylformate + FMNH2 in the cytosol. (S)-2-Hydroxy-2-Phenylacetate:Acceptor 2-Oxidoreductase (EC 1.1.99.31), encoded by bhm:D558_0941.
- Benzoyl phosphate + H2O => Phosphate + H+ + Benzoate in the cytosol. Benzoyl phosphate phosphohydrolase (EC 3.6.1.7), encoded by spd:SPD_1772.

Genes: lagg:B0E33_10030, vei:Veis_0353, fbt:D770_25305, pbm:CL52_14600, snt:SPT_0867, hli:HLI_17305, bhm:D558_0941, spd:SPD_1772